Oxidative Phosphorylation in an organism or community that the file does not name
Subsystem of bg11-EX_photon_e:95.61-wt_39Context_Model (extrevaro/e-merlin), a genome-scale metabolic model of an organism or community that the file does not name. It holds 5 reactions and 14 genes.
The model file names no subsystems; reactions are grouped by the subsystem or pathway that their identifiers have in BiGG, VMH, KEGG or MetaCyc, so a group may be only a fragment of its pathway.

1. Cytochrome oxidase bd (plastocianine-8  2 protons) (periplasm)
   Plastoquinol + 0.5 O2 => Plastoquinone + H2O  (periplasm)
   Genes: SGL_RS05010 and SGL_RS05015

2. Thioredoxin reductase (NADPH), EC 1.6.4.5, 1.8.1.9
   H+ + Nicotinamide adenine dinucleotide phosphate - reduced + Oxidized thioredoxin => Nicotinamide adenine dinucleotide phosphate + Reduced thioredoxin  (cytosol)
   Genes: SGL_RS18325

3. Polyphosphate kinase
   ATP C10H12N5O13P3 + Diphosphate <=> ADP C10H12N5O10P2 + Inorganic triphosphate  (cytosol)
   Genes: SGL_RS15845

4. ATP synthase (four protons for one ATP) (periplasm)
   3 ADP C10H12N5O10P2 [cytosol] + 14 H+ [periplasm] + 3 Phosphate [cytosol] => 3 H2O [cytosol] + 3 ATP C10H12N5O13P3 [cytosol] + 11 H+ [cytosol]
   Genes: SGL_RS02670 and SGL_RS02675 and SGL_RS02680 and SGL_RS02685 and SGL_RS02690 and SGL_RS02695 and SGL_RS02700 and SGL_RS02705 and SGL_RS09705 and SGL_RS09710

5. ATP synthetase(u)
   3 ADP C10H12N5O10P2 [cytosol] + 14 H+ [thylakoid lumen] + 3 Phosphate [cytosol] => 3 H2O [cytosol] + 3 ATP C10H12N5O13P3 [cytosol] + 11 H+ [cytosol]
   Genes: SGL_RS02670 and SGL_RS02675 and SGL_RS02680 and SGL_RS02685 and SGL_RS02690 and SGL_RS02695 and SGL_RS02700 and SGL_RS02705 and SGL_RS09705 and SGL_RS09710

Genes: SGL_RS05010, SGL_RS05015, SGL_RS18325, SGL_RS15845, SGL_RS02670, SGL_RS02675, SGL_RS02680, SGL_RS02685, SGL_RS02690, SGL_RS02695, SGL_RS02700, SGL_RS02705, SGL_RS09705, SGL_RS09710